One subsystem of PheH2_transposed_filled_constrained (YahyaFarooqi/AntiGEM), a genome-scale metabolic model of Bacillus subtilis subsp. subtilis str. 168: 7 reactions and 9 genes.
The model file names no subsystems; reactions are grouped by the subsystem or pathway that their identifiers have in BiGG, VMH, KEGG or MetaCyc, so a group may be only a fragment of its pathway.

1. B-ketoacyl synthetase (Iso-C14:0), EC 2.3.1.41
   14 H+ + Isobutyryl-CoA + 5 Malonyl CoA + 10 NADPH -> 5 CO2 + 6 CoA + Fatty acid (Iso-C14:0) + 4 H2O + 10 NADP+  (cytosol)
   Genes: (fabD [BSU15900] and fabF [BSU11340] and fabG [BSU15910] and fabHA [BSU11330] and fabI [BSU11720] and ycsD [BSU04030]) or (fabD [BSU15900] and fabF [BSU11340] and fabG [BSU15910] and fabHB [BSU10170] and fabL [BSU08650] and fabZ [BSU36370])

2. B-ketoacyl synthetase (octadecanoate), EC 2.3.1.41
   Acetyl-CoA + 23 H+ + 8 Malonyl CoA + 16 NADPH -> 8 CO2 + 9 CoA + 7 H2O + 16 NADP+ + Octadecanoate (n-C18:0)  (cytosol)
   Genes: (fabD [BSU15900] and fabF [BSU11340] and fabG [BSU15910] and fabHA [BSU11330] and fabI [BSU11720] and ycsD [BSU04030]) or (fabD [BSU15900] and fabF [BSU11340] and fabG [BSU15910] and fabHB [BSU10170] and fabL [BSU08650] and fabZ [BSU36370])

3. B-ketoacyl synthetase (Iso-C15:0), EC 2.3.1.41
   14 H+ + Isovaleryl-CoA + 5 Malonyl CoA + 10 NADPH -> 5 CO2 + 6 CoA + Fatty acid (Iso-C15:0) + 4 H2O + 10 NADP+  (cytosol)
   Genes: (fabD [BSU15900] and fabF [BSU11340] and fabG [BSU15910] and fabHB [BSU10170] and fabL [BSU08650] and fabZ [BSU36370]) or (fabD [BSU15900] and fabF [BSU11340] and fabG [BSU15910] and fabHA [BSU11330] and fabI [BSU11720] and ycsD [BSU04030])

4. B-ketoacyl synthetase (Anteiso-C15:0), EC 2.3.1.41
   2-Methylbutanoyl-CoA + 14 H+ + 5 Malonyl CoA + 10 NADPH -> 5 CO2 + 6 CoA + Fatty acid (Anteiso-C15:0) + 4 H2O + 10 NADP+  (cytosol)
   Genes: (fabD [BSU15900] and fabF [BSU11340] and fabG [BSU15910] and fabHA [BSU11330] and fabI [BSU11720] and ycsD [BSU04030]) or (fabD [BSU15900] and fabF [BSU11340] and fabG [BSU15910] and fabHB [BSU10170] and fabL [BSU08650] and fabZ [BSU36370])

5. B-ketoacyl synthetase (Iso-C16:0), EC 2.3.1.41
   17 H+ + Isobutyryl-CoA + 6 Malonyl CoA + 12 NADPH -> 6 CO2 + 7 CoA + Fatty acid (iso-C16:0) + 5 H2O + 12 NADP+  (cytosol)
   Genes: (fabD [BSU15900] and fabF [BSU11340] and fabG [BSU15910] and fabHA [BSU11330] and fabI [BSU11720] and ycsD [BSU04030]) or (fabD [BSU15900] and fabF [BSU11340] and fabG [BSU15910] and fabHB [BSU10170] and fabL [BSU08650] and fabZ [BSU36370])

6. B-ketoacyl synthetase (Iso-C17:0), EC 2.3.1.41
   17 H+ + Isovaleryl-CoA + 6 Malonyl CoA + 12 NADPH -> 6 CO2 + 7 CoA + Fatty acid (Iso-C17:0) + 5 H2O + 12 NADP+  (cytosol)
   Genes: (fabD [BSU15900] and fabF [BSU11340] and fabG [BSU15910] and fabHA [BSU11330] and fabI [BSU11720] and ycsD [BSU04030]) or (fabD [BSU15900] and fabF [BSU11340] and fabG [BSU15910] and fabHB [BSU10170] and fabL [BSU08650] and fabZ [BSU36370])

7. B-ketoacyl synthetase (Anteiso-C17:0), EC 2.3.1.41
   2-Methylbutanoyl-CoA + 17 H+ + 6 Malonyl CoA + 12 NADPH -> 6 CO2 + 7 CoA + Fatty acid (Anteiso-C17:0) + 5 H2O + 12 NADP+  (cytosol)
   Genes: (fabD [BSU15900] and fabF [BSU11340] and fabG [BSU15910] and fabI [BSU11720] and ycsD [BSU04030]) or (fabD [BSU15900] and fabF [BSU11340] and fabG [BSU15910] and fabHB [BSU10170] and fabL [BSU08650] and fabZ [BSU36370])

Subsystem: Fatty acid synthesis